One subsystem of filtered-Reactions.tbl (DriesClose/Validation-PaRMMoSaHN), a genome-scale metabolic model of an organism or community that the file does not name: 6 reactions and 7 genes.

- 2-Oxoglutarate + L-Tryptophan <=> L-Glutamate + Indolepyruvate in the cytosol. L-Tryptophan:2-oxoglutarate aminotransferase (EC 2.6.1.1, 2.6.1.57, 2.6.1.27), encoded by EGBHEG_00200 or EGBHEG_09735 or EGBHEG_10665.
- 2-Oxoglutarate + L-Phenylalanine <=> L-Glutamate + Phenylpyruvate in the cytosol. L-Phenylalanine:2-oxoglutarate aminotransferase (EC 2.6.1.1, 2.6.1.57, 2.6.1.27), encoded by EGBHEG_00200 or EGBHEG_09735 or EGBHEG_10665.
- 2-Oxoglutarate + 5-Hydroxy-L-tryptophan <=> L-Glutamate + 5-Hydroxyindolepyruvate in the cytosol. 5-Hydroxy-L-tryptophan:2-oxoglutarate aminotransferase (EC 2.6.1.1, 2.6.1.57, 2.6.1.27), encoded by EGBHEG_00200 or EGBHEG_09735 or EGBHEG_10665.
- ETF-Reduced + (E)-Cinnamate => H+ + ETF-Oxidized + Phenylpropanoate in the cytosol. 3-(aryl)acrylate reductase (EC 1.3.8.15), encoded by EGBHEG_05725 or EGBHEG_11625 or EGBHEG_14245 or EGBHEG_23550.
- ETF-Reduced + (2E)-3-(1H-indol-3-yl)prop-2-enoate => H+ + ETF-Oxidized + 3-(1H-indol-3-yl)propanoate in the cytosol. 3-(aryl)acrylate reductase (EC 1.3.8.15), encoded by EGBHEG_05725 or EGBHEG_11625 or EGBHEG_14245 or EGBHEG_23550.
- ETF-Reduced + 4-Coumarate => H+ + ETF-Oxidized + Phloretate in the cytosol. 3-(aryl)acrylate reductase (EC 1.3.8.15), encoded by EGBHEG_05725 or EGBHEG_11625 or EGBHEG_14245 or EGBHEG_23550.

Subsystem: L-phenylalanine degradation VI (Stickland reaction)